ethanol degradation II in an organism or community that the file does not name
Subsystem of GCA_030284685.1 (dienerlab/2026_strain_course), a genome-scale metabolic model of an organism or community that the file does not name. It holds 44 reactions and 5 genes.

1. 2,5-dioxopentanoate:NADP+ 5-oxidoreductase, EC 1.2.1.3
   H2O + NADP + 2,5-Dioxopentanoate ⇌ 2 H+ + NADPH + 2-Oxoglutarate  (cytosol)
   Genes: JASUZV010000005_1_59 or JASUZV010000009_1_120
   KEGG R00264; MetaNetX MNXR106443

2. Ethanol:NAD+ oxidoreductase, EC 1.1.1.1
   NAD + Ethanol ⇌ H+ + NADH + Acetaldehyde  (cytosol)
   Genes: JASUZV010000001_1_28 or JASUZV010000009_1_120
   KEGG R00754; MetaNetX MNXR95725

3. Acetaldehyde:NAD+ oxidoreductase, EC 1.2.1.3
   H2O + NAD + Acetaldehyde → 2 H+ + NADH + Acetate  (cytosol)
   Genes: JASUZV010000005_1_59 or JASUZV010000009_1_120
   KEGG R00710; MetaNetX MNXR95749

4. Acetate:CoA ligase (AMP-forming), EC 6.2.1.1
   ATP + CoA + Acetate → PPi + H+ + AMP + Acetyl-CoA  (cytosol)
   KEGG R00235; MetaNetX MNXR95413

5. ATP:acetate adenylyltransferase, EC 6.2.1.1
   ATP + Acetate → PPi + Acetyl adenylate  (cytosol)
   KEGG R00316; MetaNetX MNXR105307

6. acetyl adenylate:CoA acetyltransferase, EC 6.2.1.1
   CoA + Acetyl adenylate → H+ + AMP + Acetyl-CoA  (cytosol)
   KEGG R00236; MetaNetX MNXR105304

7. 3-aminopropanal:NAD+ oxidoreductase, EC 1.2.1.3
   2 H+ + NADH + beta-Alanine ⇌ H2O + NAD + 3-Aminopropanal  (cytosol)
   Genes: JASUZV010000005_1_59 or JASUZV010000009_1_120
   KEGG R00904; MetaNetX MNXR95748

8. Glycerol:NAD+ oxidoreductase, EC 1.1.1.1
   NAD + Glycerol ⇌ H+ + NADH + D-Glyceraldehyde  (cytosol)
   Genes: JASUZV010000001_1_244 or JASUZV010000001_1_28 or JASUZV010000006_1_26 or JASUZV010000009_1_120
   KEGG R01036; MetaNetX MNXR95709

9. D-Glyceraldehyde:NAD+ oxidoreductase, EC 1.2.1.3
   H2O + NAD + D-Glyceraldehyde → 2 H+ + NADH + Glycerate  (cytosol)
   Genes: JASUZV010000005_1_59 or JASUZV010000009_1_120
   KEGG R01752; MetaNetX MNXR100310

10. 4-Aminobutyraldehyde:NAD+ oxidoreductase, EC 1.2.1.3
   H2O + NADP + 4-Aminobutanal → 2 H+ + NADPH + GABA  (cytosol)
   Genes: JASUZV010000005_1_59 or JASUZV010000009_1_120
   KEGG R01986; MetaNetX MNXR94991

11. Retinol:NAD+ oxidoreductase, EC 1.1.1.1
   NAD + Retinol ⇌ H+ + NADH + Retinal  (cytosol)
   Genes: JASUZV010000001_1_28 or JASUZV010000009_1_120
   KEGG R02124; MetaNetX MNXR103439

12. (R)-Mevalonate:NAD+ oxidoreductase, EC 1.1.1.1
   NADH + Mevaldate → NAD + Mevalonic acid  (cytosol)
   Genes: JASUZV010000001_1_28 or JASUZV010000009_1_120
   KEGG R02246; MetaNetX MNXR107403

13. Propane-1,3-diol:NAD+ 1-oxidoreductase, EC 1.1.1.1
   H+ + NADH + Propanal ⇌ NAD + Optal  (cytosol)
   Genes: JASUZV010000001_1_28 or JASUZV010000009_1_120
   KEGG R02377; MetaNetX MNXR95727

14. 4-aminobutanal:NAD+ 1-oxidoreductase, EC 1.2.1.3
   H2O + NAD + 4-Aminobutanal → 2 H+ + NADH + GABA  (cytosol)
   Genes: JASUZV010000005_1_59 or JASUZV010000009_1_120
   KEGG R02549; MetaNetX MNXR95191

15. Phenylethylalcohol:NAD+ oxidoreductase, EC 1.1.1.1
   NAD + 2-phenylethanol ⇌ H+ + NADH + alpha-Tolualdehyde  (cytosol)
   Genes: JASUZV010000001_1_28 or JASUZV010000009_1_120
   KEGG R02611; MetaNetX MNXR95722

16. Indole-3-acetaldehyde:NAD+ oxidoreductase, EC 1.2.1.3
   H2O + NAD + Indoleacetaldehyde ⇌ 2 H+ + NADH + Indoleacetate  (cytosol)
   Genes: JASUZV010000005_1_59 or JASUZV010000009_1_120
   KEGG R02678; MetaNetX MNXR95744

17. 2-Propyn-1-al:NAD+ oxidoreductase, EC 1.2.1.3
   H2O + NAD + 2-Propyn-1-al ⇌ 2 H+ + NADH + Propynoate  (cytosol)
   Genes: JASUZV010000005_1_59 or JASUZV010000009_1_120
   KEGG R02940; MetaNetX MNXR107839

18. D-Glucuronolactone:NAD+ oxidoreductase, EC 1.2.1.3
   2 H2O + NAD + Glucurone → 3 H+ + NADH + D-Glucarate  (cytosol)
   Genes: JASUZV010000005_1_59 or JASUZV010000009_1_120
   KEGG R02957; MetaNetX MNXR95753

19. 4-Trimethylammoniobutanal:NAD+ 1-oxidoreductase, EC 1.2.1.3
   H2O + NAD + 4-Trimethylammoniobutanal ⇌ 2 H+ + NADH + gamma-butyrobetaine  (cytosol)
   Genes: JASUZV010000005_1_59 or JASUZV010000009_1_120
   KEGG R03283; MetaNetX MNXR108074

20. 3,4-Dihydroxyphenylacetaldehyde:NAD+ oxidoreductase, EC 1.2.1.3
   H2O + NAD + Protocatechuatealdehyde ⇌ 2 H+ + NADH + Homoprotocatechuate  (cytosol)
   Genes: JASUZV010000005_1_59 or JASUZV010000009_1_120
   KEGG R03300; MetaNetX MNXR94831

21. (S)-Methylmalonate semialdehyde:NAD+ oxidoreductase, EC 1.2.1.3
   H2O + NAD + 3-Oxo-2-methylpropanoate ⇌ 2 H+ + NADH + Methylmalonate  (cytosol)
   Genes: JASUZV010000005_1_59 or JASUZV010000009_1_120

22. Imidazole acetaldehyde:NAD+ oxidoreductase, EC 1.2.1.3
   H2O + NAD + Imidazole acetaldehyde ⇌ 2 H+ + NADH + 4-Imidazoleacetate  (cytosol)
   Genes: JASUZV010000005_1_59 or JASUZV010000009_1_120
   KEGG R04065; MetaNetX MNXR95745

23. 4-Hydroxyphenylethanol:NAD+ oxidoreductase, EC 1.1.1.1
   NAD + Tyrosol ⇌ H+ + NADH + 4-Hydroxyphenylacetaldehyde  (cytosol)
   Genes: JASUZV010000001_1_28 or JASUZV010000009_1_120
   KEGG R04304; MetaNetX MNXR108795

24. rxn03282, EC 1.1.1.1
   NAD + 5beta-Cholestane-3alpha,7alpha,26-triol ⇌ H+ + NADH + 3alpha,7alpha-Dihydroxy-5beta-cholestan-26-al  (cytosol)
   Genes: JASUZV010000001_1_28 or JASUZV010000009_1_120
   KEGG R04805; MetaNetX MNXR109129

25. 3alpha,7alpha-Dihydroxy-5beta-cholestan-26-al:NAD+ oxidoreductase, EC 1.2.1.3
   H2O + NAD + 3alpha,7alpha-Dihydroxy-5beta-cholestan-26-al ⇌ 2 H+ + NADH + 3alpha,7alpha-Dihydroxy-5beta-cholestanate  (cytosol)
   Genes: JASUZV010000005_1_59 or JASUZV010000009_1_120
   KEGG R04506; MetaNetX MNXR108934

26. 3,4-Dihydroxyphenylethyleneglycol:NAD+ oxidoreductase, EC 1.1.1.1
   NAD + 3,4-Dihydroxyphenylethyleneglycol ⇌ H+ + NADH + 3,4-Dihydroxymandelaldehyde  (cytosol)
   Genes: JASUZV010000001_1_28 or JASUZV010000009_1_120
   KEGG R04880; MetaNetX MNXR94833

27. 3,4-Dihydroxymandelaldehyde:NAD+ oxidoreductase, EC 1.2.1.3
   H2O + NAD + 3,4-Dihydroxymandelaldehyde ⇌ 2 H+ + NADH + Dihydroxymandelic acid  (cytosol)
   Genes: JASUZV010000005_1_59 or JASUZV010000009_1_120
   KEGG R04882; MetaNetX MNXR109188

28. 3-Methoxy-4-hydroxyphenylglycolaldehyde:NAD+ oxidoreductase, EC 1.2.1.3
   H2O + NAD + 3-Methoxy-4-hydroxyphenylglycolaldehyde ⇌ 2 H+ + NADH + Vanillylmandelic acid  (cytosol)
   Genes: JASUZV010000005_1_59 or JASUZV010000009_1_120
   KEGG R04891; MetaNetX MNXR109196

29. 5-Hydroxyindoleacetaldehyde:NAD+ oxidoreductase, EC 1.2.1.3
   H2O + NAD + 5-Hydroxyindoleacetaldehyde ⇌ 2 H+ + NADH + 5-Hydroxyindoleacetate  (cytosol)
   Genes: JASUZV010000005_1_59 or JASUZV010000009_1_120
   KEGG R04903; MetaNetX MNXR109205

30. N4-Acetylaminobutanal:NAD+ oxidoreductase, EC 1.2.1.3
   H2O + NAD + N4-Acetylaminobutanal ⇌ 2 H+ + NADH + 4-Acetamidobutanoate  (cytosol)
   Genes: JASUZV010000005_1_59 or JASUZV010000009_1_120
   KEGG R05050; MetaNetX MNXR101805

31. Chloroacetaldehyde:NAD+ oxidoreductase, EC 1.2.1.3
   H2O + NAD + 2-Chloroethanal ⇌ 2 H+ + NADH + Chloroacetic acid  (cytosol)
   Genes: JASUZV010000009_1_120
   KEGG R05286; MetaNetX MNXR109457

32. 3-Methylbutanol:NAD(P) oxidoreductase, EC 1.1.1.1
   NAD + Isoamyl alcohol ⇌ H+ + NADH + 3-Methylbutanal  (cytosol)
   Genes: JASUZV010000001_1_28 or JASUZV010000009_1_120
   MetaNetX MNXR95720

33. Aldehyde:NAD+ oxidoreductase, EC 1.2.1.3
   H2O + NAD + Perillaldehyde ⇌ 2 H+ + NADH + Perillic acid  (cytosol)
   Genes: JASUZV010000005_1_59 or JASUZV010000009_1_120
   KEGG R06366; MetaNetX MNXR110183

34. 1-hydroxymethylnaphthalene:NAD+ oxidoreductase, EC 1.1.1.1
   NAD + 1-Naphthalenemethanol ⇌ H+ + NADH + 1-Naphthaldehyde  (cytosol)
   Genes: JASUZV010000001_1_28 or JASUZV010000009_1_120
   KEGG R06917; MetaNetX MNXR110642

35. (2-naphthyl)methanol:NAD+ oxidoreductase, EC 1.1.1.1
   NAD + (2-Naphthyl)methanol ⇌ H+ + NADH + 2-Naphthaldehyde  (cytosol)
   Genes: JASUZV010000001_1_28 or JASUZV010000009_1_120
   KEGG R06927; MetaNetX MNXR110652

36. Trichloroethanol:NAD+ oxidoreductase, EC 1.1.1.1
   H+ + NADH + Chloral hydrate → H2O + NAD + Trichloroethanol  (cytosol)
   Genes: JASUZV010000001_1_28 or JASUZV010000009_1_120
   KEGG R07105; MetaNetX MNXR110813

37. 1-octanal dehydrogenase (NAD+), EC 1.2.1.3
   H2O + NAD + octanal ⇌ 2 H+ + NADH + octanoate  (cytosol)
   Genes: JASUZV010000005_1_59 or JASUZV010000009_1_120
   MetaNetX MNXR95760

38. fatty aldehyde dehydrogenase, EC 1.2.1.3
   H2O + NAD + 1-Octanal ⇌ 2 H+ + NADH + octanoate  (cytosol)
   Genes: JASUZV010000005_1_59 or JASUZV010000009_1_120

39. alcophosphamide:NAD+ oxidoreductase, EC 1.1.1.1
   H+ + NADH + Aldophosphamide ⇌ NAD + Alcophosphamide  (cytosol)
   Genes: JASUZV010000001_1_28 or JASUZV010000009_1_120
   KEGG R08281; MetaNetX MNXR111836

40. 2-phenyl-1,3-propanediol monocarbamate:NAD+ oxidoreductase, EC 1.1.1.1
   NAD + 2-Phenyl-1,3-propanediol monocarbamate ⇌ H+ + NADH + 3-Carbamoyl-2-phenylpropionaldehyde  (cytosol)
   Genes: JASUZV010000001_1_28 or JASUZV010000009_1_120
   KEGG R08306; MetaNetX MNXR111858

41. 4-hydroxy-5-phenyltetrahydro-1,3-oxazin-2-one:NAD+ oxidoreductase, EC 1.1.1.1
   NAD + 4-Hydroxy-5-phenyltetrahydro-1,3-oxazin-2-one ⇌ H+ + NADH + 5-Phenyl-1,3-oxazinane-2,4-dione  (cytosol)
   Genes: JASUZV010000001_1_28 or JASUZV010000009_1_120
   KEGG R08310; MetaNetX MNXR111862

42. trans-3-Chloro-2-propene-1-ol:NAD+ oxidoreductase, EC 1.1.1.1
   NAD + trans-3-Chloro-2-propene-1-ol ⇌ H+ + NADH + 3-Chloroallyl aldehyde  (cytosol)
   Genes: JASUZV010000001_1_28 or JASUZV010000009_1_120
   KEGG R05233; MetaNetX MNXR109409

43. cis-3-Chloro-2-propene-1-ol:NAD+ oxidoreductase, EC 1.1.1.1
   NAD + cis-3-Chloro-2-propene-1-ol ⇌ H+ + NADH + cis-3-Chloroallyl aldehyde  (cytosol)
   Genes: JASUZV010000001_1_28 or JASUZV010000009_1_120
   KEGG R05234; MetaNetX MNXR109410

44. 3-Butyn-1-al:NAD+ oxidoreductase, EC 1.2.1.3
   H2O + NAD + 3-Butyn-1-al ⇌ 2 H+ + NADH + 3-Butynoate  (cytosol)
   Genes: JASUZV010000005_1_59 or JASUZV010000009_1_120